A KEGG organism pathway
Organism: Maricurvus nonylphenolicus (Prokaryotes > Bacteria > other Gammaproteobacteria > Maricurvus)
The steps and any description are KEGG's general ones. This genome's genes are matched to them by orthology.
Only part of this genome's gene assignments is listed here.

Reactions
  Sulfate => Adenylyl sulfate. ATP + Sulfate <=> Diphosphate + Adenylyl sulfate (R00529, EC 2.7.7.4). Catalysed by sulfate adenylyltransferase subunit 2: cysD (R50073_27040).
  3'-Phosphoadenylyl sulfate => Sulfite. Thioredoxin + 3'-Phosphoadenylyl sulfate <=> Thioredoxin disulfide + Sulfite + Adenosine 3',5'-bisphosphate (R02021, EC 1.8.4.8). Catalysed by phosphoadenosine phosphosulfate reductase: R50073_24780.

Name of this pathway: Sulfur cycle - Maricurvus nonylphenolicus
KEGG pathway mny01320
Class: Pathway map

Sulfur is one of the six most common chemical elements CHNOPS that constitute living organisms. This map shows a biogeochemical cycle of sulfur compounds and how different microorganisms are responsible for chemical transformations under different environments including atmospheric, hydrospheric and lithospheric environments. Details of chemical reactions and responsible enzymes are shown in map00920 for Sulfur metabolism. Here chemical transformations are represented by KEGG modules, including sulfur reduction from elemental sulfur to hydrogen sulfide by sulfur-reducing bacteria and archaea, sulfide oxidation from hydrogen sulfide to elemental sulfur by sulfur-oxidizing phototrophs, sulfur oxidataion from thiosulfate to sulfate by sulfur-oxidizing chemotrophs, dissimilatory sulfate reduction by sulfate-reducing bacteria and archaea, and assimilatory sulfate reduction by both prokaryotes and eukaryotes excluding animals.

Modules complete in this genome
  Cysteine biosynthesis, serine => cysteine (M00021)
